A KEGG organism pathway
Organism: Cinclus cinclus (white-throated dipper) (Eukaryotes > Animals > Birds > Passeriformes)
Derived from the reference map by orthology, which does not show that the pathway is active here.
Only part of this genome's gene assignments is listed here. (part 1 of 13)

[Reaction sequence 1]
Step 1: Acetyl-[acyl-carrier protein] + Malonyl-[acyl-carrier protein] <=> Acetoacetyl-[acp]. Acetyl-[acyl-carrier protein] + Malonyl-[acyl-carrier protein] <=> Acetoacetyl-[acp] + CO2 + Acyl-carrier protein (R04355, EC 2.3.1.179, 2.3.1.85). Catalysed by fatty acid synthase, animal type: FASN (134051898); 3-oxoacyl-[acyl-carrier-protein] synthase II: OXSM (134053712).
Step 2: Acetoacetyl-[acp] <=> (3R)-3-Hydroxybutanoyl-[acyl-carrier protein]. (3R)-3-Hydroxybutanoyl-[acyl-carrier protein] + NADP+ <=> Acetoacetyl-[acp] + NADPH + H+ (R04533, EC 2.3.1.85, 1.1.1.-). Catalysed by fatty acid synthase, animal type: FASN; carbonyl reductase 4 / 3-oxoacyl-[acyl-carrier protein] reductase beta subunit: CBR4 (134044460).
Step 3: (3R)-3-Hydroxybutanoyl-[acyl-carrier protein] <=> But-2-enoyl-[acyl-carrier protein]. (3R)-3-Hydroxybutanoyl-[acyl-carrier protein] <=> But-2-enoyl-[acyl-carrier protein] + H2O (R04428, EC 2.3.1.85, 4.2.1.-). Catalysed by fatty acid synthase, animal type: FASN; 3-hydroxyacyl-thioester dehydratase, animal type: HTD2 (134048562).
Step 4: But-2-enoyl-[acyl-carrier protein] <=> Butyryl-[acp]. Butyryl-[acp] + NADP+ <=> But-2-enoyl-[acyl-carrier protein] + NADPH + H+ (R04430, EC 2.3.1.85, 1.3.1.-). Catalysed by fatty acid synthase, animal type: FASN; mitochondrial enoyl-[acyl-carrier protein] reductase / trans-2-enoyl-CoA reductase: MECR (134053727).
Step 5: Butyryl-[acp] + Malonyl-[acyl-carrier protein] <=> 3-Oxohexanoyl-[acp]. Butyryl-[acp] + Malonyl-[acyl-carrier protein] <=> 3-Oxohexanoyl-[acp] + CO2 + Acyl-carrier protein (R04952, EC 2.3.1.179, 2.3.1.85). Catalysed by fatty acid synthase, animal type: FASN; 3-oxoacyl-[acyl-carrier-protein] synthase II: OXSM.
Step 6: 3-Oxohexanoyl-[acp] <=> (3R)-3-Hydroxyhexanoyl-[acyl-carrier protein]. (3R)-3-Hydroxyhexanoyl-[acyl-carrier protein] + NADP+ <=> 3-Oxohexanoyl-[acp] + NADPH + H+ (R04953, EC 2.3.1.85, 1.1.1.-). Catalysed by fatty acid synthase, animal type: FASN; carbonyl reductase 4 / 3-oxoacyl-[acyl-carrier protein] reductase beta subunit: CBR4.
Step 7: (3R)-3-Hydroxyhexanoyl-[acyl-carrier protein] <=> trans-Hex-2-enoyl-[acp]. (3R)-3-Hydroxyhexanoyl-[acyl-carrier protein] <=> trans-Hex-2-enoyl-[acp] + H2O (R04954, EC 2.3.1.85, 4.2.1.-). Catalysed by fatty acid synthase, animal type: FASN; 3-hydroxyacyl-thioester dehydratase, animal type: HTD2.
Step 8: trans-Hex-2-enoyl-[acp] <=> Hexanoyl-[acp]. Hexanoyl-[acp] + NADP+ <=> trans-Hex-2-enoyl-[acp] + NADPH + H+ (R04956, EC 2.3.1.85, 1.3.1.-). Catalysed by fatty acid synthase, animal type: FASN; mitochondrial enoyl-[acyl-carrier protein] reductase / trans-2-enoyl-CoA reductase: MECR.
Step 9: Hexanoyl-[acp] + Malonyl-[acyl-carrier protein] <=> 3-Oxooctanoyl-[acp]. Hexanoyl-[acp] + Malonyl-[acyl-carrier protein] <=> 3-Oxooctanoyl-[acp] + CO2 + Acyl-carrier protein (R04957, EC 2.3.1.179, 2.3.1.85). Catalysed by fatty acid synthase, animal type: FASN; 3-oxoacyl-[acyl-carrier-protein] synthase II: OXSM.
Step 10: 3-Oxooctanoyl-[acp] <=> (3R)-3-Hydroxyoctanoyl-[acyl-carrier protein]. (3R)-3-Hydroxyoctanoyl-[acyl-carrier protein] + NADP+ <=> 3-Oxooctanoyl-[acp] + NADPH + H+ (R04536, EC 2.3.1.85, 1.1.1.-). Catalysed by fatty acid synthase, animal type: FASN; carbonyl reductase 4 / 3-oxoacyl-[acyl-carrier protein] reductase beta subunit: CBR4.
Step 11: (3R)-3-Hydroxyoctanoyl-[acyl-carrier protein] <=> trans-Oct-2-enoyl-[acp]. (3R)-3-Hydroxyoctanoyl-[acyl-carrier protein] <=> trans-Oct-2-enoyl-[acp] + H2O (R04537, EC 2.3.1.85, 4.2.1.-). Catalysed by fatty acid synthase, animal type: FASN; 3-hydroxyacyl-thioester dehydratase, animal type: HTD2.
Step 12: trans-Oct-2-enoyl-[acp] <=> Octanoyl-[acp]. Octanoyl-[acp] + NADP+ <=> trans-Oct-2-enoyl-[acp] + NADPH + H+ (R04959, EC 2.3.1.85, 1.3.1.-). Catalysed by fatty acid synthase, animal type: FASN; mitochondrial enoyl-[acyl-carrier protein] reductase / trans-2-enoyl-CoA reductase: MECR.
Step 13: Octanoyl-[acp] + Malonyl-[acyl-carrier protein] <=> 3-Oxodecanoyl-[acp]. Octanoyl-[acp] + Malonyl-[acyl-carrier protein] <=> 3-Oxodecanoyl-[acp] + CO2 + Acyl-carrier protein (R04960, EC 2.3.1.179, 2.3.1.85). Catalysed by fatty acid synthase, animal type: FASN; 3-oxoacyl-[acyl-carrier-protein] synthase II: OXSM.
Step 14: 3-Oxodecanoyl-[acp] <=> (3R)-3-Hydroxydecanoyl-[acyl-carrier protein]. (3R)-3-Hydroxydecanoyl-[acyl-carrier protein] + NADP+ <=> 3-Oxodecanoyl-[acp] + NADPH (R04534, EC 2.3.1.85, 1.1.1.-). Catalysed by fatty acid synthase, animal type: FASN; carbonyl reductase 4 / 3-oxoacyl-[acyl-carrier protein] reductase beta subunit: CBR4.
Step 15: (3R)-3-Hydroxydecanoyl-[acyl-carrier protein] <=> trans-Dec-2-enoyl-[acp]. (3R)-3-Hydroxydecanoyl-[acyl-carrier protein] <=> trans-Dec-2-enoyl-[acp] + H2O (R04535, EC 2.3.1.85, 4.2.1.-). Catalysed by fatty acid synthase, animal type: FASN; 3-hydroxyacyl-thioester dehydratase, animal type: HTD2.
Step 16: trans-Dec-2-enoyl-[acp] <=> Decanoyl-[acp]. Decanoyl-[acp] + NADP+ <=> trans-Dec-2-enoyl-[acp] + NADPH + H+ (R04962, EC 2.3.1.85, 1.3.1.-). Catalysed by fatty acid synthase, animal type: FASN; mitochondrial enoyl-[acyl-carrier protein] reductase / trans-2-enoyl-CoA reductase: MECR.
Step 17: Decanoyl-[acp] + Malonyl-[acyl-carrier protein] <=> 3-Oxododecanoyl-[acp]. Decanoyl-[acp] + Malonyl-[acyl-carrier protein] <=> 3-Oxododecanoyl-[acp] + CO2 + Acyl-carrier protein (R04963, EC 2.3.1.179, 2.3.1.85). Catalysed by fatty acid synthase, animal type: FASN; 3-oxoacyl-[acyl-carrier-protein] synthase II: OXSM.
Step 18: 3-Oxododecanoyl-[acp] <=> (3R)-3-Hydroxydodecanoyl-[acyl-carrier protein]. (3R)-3-Hydroxydodecanoyl-[acyl-carrier protein] + NADP+ <=> 3-Oxododecanoyl-[acp] + NADPH + H+ (R04964, EC 2.3.1.85, 1.1.1.-). Catalysed by fatty acid synthase, animal type: FASN; carbonyl reductase 4 / 3-oxoacyl-[acyl-carrier protein] reductase beta subunit: CBR4.
Step 19: (3R)-3-Hydroxydodecanoyl-[acyl-carrier protein] <=> trans-Dodec-2-enoyl-[acp]. (3R)-3-Hydroxydodecanoyl-[acyl-carrier protein] <=> trans-Dodec-2-enoyl-[acp] + H2O (R04965, EC 2.3.1.85, 4.2.1.-). Catalysed by fatty acid synthase, animal type: FASN; 3-hydroxyacyl-thioester dehydratase, animal type: HTD2.
Step 20: trans-Dodec-2-enoyl-[acp] <=> Dodecanoyl-[acyl-carrier protein]. Dodecanoyl-[acyl-carrier protein] + NADP+ <=> trans-Dodec-2-enoyl-[acp] + NADPH + H+ (R04725, EC 2.3.1.85, 1.3.1.-). Catalysed by fatty acid synthase, animal type: FASN; mitochondrial enoyl-[acyl-carrier protein] reductase / trans-2-enoyl-CoA reductase: MECR.
Step 21: Dodecanoyl-[acyl-carrier protein] + Malonyl-[acyl-carrier protein] <=> 3-Oxotetradecanoyl-[acp]. Dodecanoyl-[acyl-carrier protein] + Malonyl-[acyl-carrier protein] <=> 3-Oxotetradecanoyl-[acp] + CO2 + Acyl-carrier protein (R04726, EC 2.3.1.179, 2.3.1.85). Catalysed by fatty acid synthase, animal type: FASN; 3-oxoacyl-[acyl-carrier-protein] synthase II: OXSM.
Step 22: 3-Oxotetradecanoyl-[acp] <=> (3R)-3-Hydroxytetradecanoyl-[acyl-carrier protein]. (3R)-3-Hydroxytetradecanoyl-[acyl-carrier protein] + NADP+ <=> 3-Oxotetradecanoyl-[acp] + NADPH + H+ (R04566, EC 2.3.1.85, 1.1.1.-). Catalysed by fatty acid synthase, animal type: FASN; carbonyl reductase 4 / 3-oxoacyl-[acyl-carrier protein] reductase beta subunit: CBR4.
Step 23: (3R)-3-Hydroxytetradecanoyl-[acyl-carrier protein] <=> trans-Tetradec-2-enoyl-[acp]. (3R)-3-Hydroxytetradecanoyl-[acyl-carrier protein] <=> trans-Tetradec-2-enoyl-[acp] + H2O (R04568, EC 2.3.1.85, 4.2.1.-). Catalysed by fatty acid synthase, animal type: FASN; 3-hydroxyacyl-thioester dehydratase, animal type: HTD2.
Step 24: trans-Tetradec-2-enoyl-[acp] <=> Tetradecanoyl-[acp]. Tetradecanoyl-[acp] + NADP+ <=> trans-Tetradec-2-enoyl-[acp] + NADPH + H+ (R04967, EC 2.3.1.85, 1.3.1.-). Catalysed by fatty acid synthase, animal type: FASN; mitochondrial enoyl-[acyl-carrier protein] reductase / trans-2-enoyl-CoA reductase: MECR.
Step 25: Tetradecanoyl-[acp] + Malonyl-[acyl-carrier protein] <=> 3-Oxohexadecanoyl-[acp]. Tetradecanoyl-[acp] + Malonyl-[acyl-carrier protein] <=> 3-Oxohexadecanoyl-[acp] + CO2 + Acyl-carrier protein (R04968, EC 2.3.1.179, 2.3.1.85). Catalysed by fatty acid synthase, animal type: FASN; 3-oxoacyl-[acyl-carrier-protein] synthase II: OXSM.
Step 26: 3-Oxohexadecanoyl-[acp] <=> (3R)-3-Hydroxypalmitoyl-[acyl-carrier protein]. (3R)-3-Hydroxypalmitoyl-[acyl-carrier protein] + NADP+ <=> 3-Oxohexadecanoyl-[acp] + NADPH + H+ (R04543, EC 2.3.1.85, 1.1.1.-). Catalysed by fatty acid synthase, animal type: FASN; carbonyl reductase 4 / 3-oxoacyl-[acyl-carrier protein] reductase beta subunit: CBR4.
Step 27: (3R)-3-Hydroxypalmitoyl-[acyl-carrier protein] <=> trans-Hexadec-2-enoyl-[acp]. (3R)-3-Hydroxypalmitoyl-[acyl-carrier protein] <=> trans-Hexadec-2-enoyl-[acp] + H2O (R04544, EC 2.3.1.85, 4.2.1.-). Catalysed by fatty acid synthase, animal type: FASN; 3-hydroxyacyl-thioester dehydratase, animal type: HTD2.
Step 28: trans-Hexadec-2-enoyl-[acp] <=> Hexadecanoyl-[acp]. Hexadecanoyl-[acp] + NADP+ <=> trans-Hexadec-2-enoyl-[acp] + NADPH + H+ (R04970, EC 2.3.1.85, 1.3.1.-). Catalysed by fatty acid synthase, animal type: FASN; mitochondrial enoyl-[acyl-carrier protein] reductase / trans-2-enoyl-CoA reductase: MECR.

[Reaction sequence 2]
Step 1: Palmitoyl-CoA <=> trans-Hexadec-2-enoyl-CoA. Palmitoyl-CoA + FAD <=> trans-Hexadec-2-enoyl-CoA + FADH2 (R01279, EC 1.3.3.6, 1.3.8.7, 1.3.8.8). Catalysed by acyl-CoA oxidase: ACOX3 (134044235), ACOX1 (134051908); acyl-CoA dehydrogenase: ACADM (134046579), 134055734; long-chain-acyl-CoA dehydrogenase: ACADL (134052320).
Step 2: trans-Hexadec-2-enoyl-CoA <=> (S)-3-Hydroxyhexadecanoyl-CoA. (S)-3-Hydroxyhexadecanoyl-CoA <=> trans-Hexadec-2-enoyl-CoA + H2O (R04738, EC 4.2.1.17). Catalysed by enoyl-CoA hydratase: ECHS1 (134046204); enoyl-CoA hydratase / 3-hydroxyacyl-CoA dehydrogenase / 3,2-trans-enoyl-CoA isomerase: EHHADH (134047852); enoyl-CoA hydratase / long-chain 3-hydroxyacyl-CoA dehydrogenase: HADHA (134041536).
Step 3: (S)-3-Hydroxyhexadecanoyl-CoA <=> 3-Oxopalmitoyl-CoA. (S)-3-Hydroxyhexadecanoyl-CoA + NAD+ <=> 3-Oxopalmitoyl-CoA + NADH + H+ (R04737, EC 1.1.1.211, 1.1.1.35). Catalysed by 3-hydroxyacyl-CoA dehydrogenase: HADH (134044535); enoyl-CoA hydratase / 3-hydroxyacyl-CoA dehydrogenase / 3,2-trans-enoyl-CoA isomerase: EHHADH; enoyl-CoA hydratase / long-chain 3-hydroxyacyl-CoA dehydrogenase: HADHA.
Step 4: 3-Oxopalmitoyl-CoA <=> Tetradecanoyl-CoA + Acetyl-CoA. Tetradecanoyl-CoA + Acetyl-CoA <=> CoA + 3-Oxopalmitoyl-CoA (R03991, EC 2.3.1.16). Catalysed by acetyl-CoA acyltransferase 2: ACAA2 (134056395); acetyl-CoA acyltransferase: HADHB (134042356); acetyl-CoA acyltransferase 1: ACAA1 (134051911).
Step 5: Tetradecanoyl-CoA <=> trans-Tetradec-2-enoyl-CoA. Tetradecanoyl-CoA + FAD <=> trans-Tetradec-2-enoyl-CoA + FADH2 (R03990, EC 1.3.3.6, 1.3.8.7, 1.3.8.8). Catalysed by acyl-CoA oxidase: ACOX3, ACOX1; acyl-CoA dehydrogenase: ACADM, 134055734; long-chain-acyl-CoA dehydrogenase: ACADL.
Step 6: trans-Tetradec-2-enoyl-CoA <=> (S)-3-Hydroxytetradecanoyl-CoA. (S)-3-Hydroxytetradecanoyl-CoA <=> trans-Tetradec-2-enoyl-CoA + H2O (R04740, EC 4.2.1.17). Catalysed by enoyl-CoA hydratase: ECHS1; enoyl-CoA hydratase / 3-hydroxyacyl-CoA dehydrogenase / 3,2-trans-enoyl-CoA isomerase: EHHADH; enoyl-CoA hydratase / long-chain 3-hydroxyacyl-CoA dehydrogenase: HADHA.
Step 7: (S)-3-Hydroxytetradecanoyl-CoA <=> 3-Oxotetradecanoyl-CoA. (S)-3-Hydroxytetradecanoyl-CoA + NAD+ <=> 3-Oxotetradecanoyl-CoA + NADH (R04739, EC 1.1.1.211, 1.1.1.35). Catalysed by 3-hydroxyacyl-CoA dehydrogenase: HADH; enoyl-CoA hydratase / 3-hydroxyacyl-CoA dehydrogenase / 3,2-trans-enoyl-CoA isomerase: EHHADH; enoyl-CoA hydratase / long-chain 3-hydroxyacyl-CoA dehydrogenase: HADHA.
Step 8: 3-Oxotetradecanoyl-CoA <=> Lauroyl-CoA + Acetyl-CoA. Lauroyl-CoA + Acetyl-CoA <=> CoA + 3-Oxotetradecanoyl-CoA (R03858, EC 2.3.1.16). Catalysed by acetyl-CoA acyltransferase 2: ACAA2; acetyl-CoA acyltransferase: HADHB; acetyl-CoA acyltransferase 1: ACAA1.
Step 9: Lauroyl-CoA <=> 2-trans-Dodecenoyl-CoA. Lauroyl-CoA + FAD <=> 2-trans-Dodecenoyl-CoA + FADH2 (R03857, EC 1.3.3.6, 1.3.8.7, 1.3.8.8). Catalysed by acyl-CoA oxidase: ACOX3, ACOX1; acyl-CoA dehydrogenase: ACADM, 134055734; long-chain-acyl-CoA dehydrogenase: ACADL.
Step 10: 2-trans-Dodecenoyl-CoA <=> (S)-3-Hydroxydodecanoyl-CoA. (S)-3-Hydroxydodecanoyl-CoA <=> 2-trans-Dodecenoyl-CoA + H2O (R04170, EC 4.2.1.17). Catalysed by enoyl-CoA hydratase: ECHS1; enoyl-CoA hydratase / 3-hydroxyacyl-CoA dehydrogenase / 3,2-trans-enoyl-CoA isomerase: EHHADH; enoyl-CoA hydratase / long-chain 3-hydroxyacyl-CoA dehydrogenase: HADHA.
Step 11: (S)-3-Hydroxydodecanoyl-CoA <=> 3-Oxododecanoyl-CoA. (S)-3-Hydroxydodecanoyl-CoA + NAD+ <=> 3-Oxododecanoyl-CoA + NADH + H+ (R04741, EC 1.1.1.211, 1.1.1.35). Catalysed by 3-hydroxyacyl-CoA dehydrogenase: HADH; enoyl-CoA hydratase / 3-hydroxyacyl-CoA dehydrogenase / 3,2-trans-enoyl-CoA isomerase: EHHADH; enoyl-CoA hydratase / long-chain 3-hydroxyacyl-CoA dehydrogenase: HADHA.
Step 12: 3-Oxododecanoyl-CoA <=> Decanoyl-CoA + Acetyl-CoA. Decanoyl-CoA + Acetyl-CoA <=> CoA + 3-Oxododecanoyl-CoA (R04742, EC 2.3.1.16). Catalysed by acetyl-CoA acyltransferase 2: ACAA2; acetyl-CoA acyltransferase: HADHB; acetyl-CoA acyltransferase 1: ACAA1.
Step 13: Decanoyl-CoA <=> trans-Dec-2-enoyl-CoA. Decanoyl-CoA + FAD <=> trans-Dec-2-enoyl-CoA + FADH2 (R04754, EC 1.3.3.6, 1.3.8.7, 1.3.8.8). Catalysed by acyl-CoA oxidase: ACOX3, ACOX1; acyl-CoA dehydrogenase: ACADM, 134055734; long-chain-acyl-CoA dehydrogenase: ACADL.
Step 14: trans-Dec-2-enoyl-CoA <=> (S)-Hydroxydecanoyl-CoA. (S)-Hydroxydecanoyl-CoA <=> trans-Dec-2-enoyl-CoA + H2O (R04744, EC 4.2.1.17). Catalysed by enoyl-CoA hydratase: ECHS1; enoyl-CoA hydratase / 3-hydroxyacyl-CoA dehydrogenase / 3,2-trans-enoyl-CoA isomerase: EHHADH; enoyl-CoA hydratase / long-chain 3-hydroxyacyl-CoA dehydrogenase: HADHA.
Step 15: (S)-Hydroxydecanoyl-CoA <=> 3-Oxodecanoyl-CoA. (S)-Hydroxydecanoyl-CoA + NAD+ <=> 3-Oxodecanoyl-CoA + NADH + H+ (R04743, EC 1.1.1.211, 1.1.1.35). Catalysed by 3-hydroxyacyl-CoA dehydrogenase: HADH; enoyl-CoA hydratase / 3-hydroxyacyl-CoA dehydrogenase / 3,2-trans-enoyl-CoA isomerase: EHHADH; enoyl-CoA hydratase / long-chain 3-hydroxyacyl-CoA dehydrogenase: HADHA.
Step 16: 3-Oxodecanoyl-CoA <=> Octanoyl-CoA + Acetyl-CoA. Octanoyl-CoA + Acetyl-CoA <=> CoA + 3-Oxodecanoyl-CoA (R03778, EC 2.3.1.16). Catalysed by acetyl-CoA acyltransferase 2: ACAA2; acetyl-CoA acyltransferase: HADHB; acetyl-CoA acyltransferase 1: ACAA1.
Step 17: Octanoyl-CoA <=> trans-Oct-2-enoyl-CoA. Octanoyl-CoA + FAD <=> trans-Oct-2-enoyl-CoA + FADH2 (R03777, EC 1.3.3.6, 1.3.8.7, 1.3.8.8). Catalysed by acyl-CoA oxidase: ACOX3, ACOX1; acyl-CoA dehydrogenase: ACADM, 134055734; long-chain-acyl-CoA dehydrogenase: ACADL.
Step 18: trans-Oct-2-enoyl-CoA <=> (S)-3-Hydroxyoctanoyl-CoA. (S)-3-Hydroxyoctanoyl-CoA <=> trans-Oct-2-enoyl-CoA + H2O (R04746, EC 4.2.1.17). Catalysed by enoyl-CoA hydratase: ECHS1; enoyl-CoA hydratase / 3-hydroxyacyl-CoA dehydrogenase / 3,2-trans-enoyl-CoA isomerase: EHHADH; enoyl-CoA hydratase / long-chain 3-hydroxyacyl-CoA dehydrogenase: HADHA.
Step 19: (S)-3-Hydroxyoctanoyl-CoA <=> 3-Oxooctanoyl-CoA. (S)-3-Hydroxyoctanoyl-CoA + NAD+ <=> 3-Oxooctanoyl-CoA + NADH + H+ (R04745, EC 1.1.1.211, 1.1.1.35). Catalysed by 3-hydroxyacyl-CoA dehydrogenase: HADH; enoyl-CoA hydratase / 3-hydroxyacyl-CoA dehydrogenase / 3,2-trans-enoyl-CoA isomerase: EHHADH; enoyl-CoA hydratase / long-chain 3-hydroxyacyl-CoA dehydrogenase: HADHA.
Step 20: 3-Oxooctanoyl-CoA <=> Hexanoyl-CoA + Acetyl-CoA. Hexanoyl-CoA + Acetyl-CoA <=> CoA + 3-Oxooctanoyl-CoA (R04747, EC 2.3.1.16). Catalysed by acetyl-CoA acyltransferase 2: ACAA2; acetyl-CoA acyltransferase: HADHB; acetyl-CoA acyltransferase 1: ACAA1.
Step 21: Hexanoyl-CoA <=> trans-Hex-2-enoyl-CoA. Hexanoyl-CoA + FAD <=> trans-Hex-2-enoyl-CoA + FADH2 (R04751, EC 1.3.3.6, 1.3.8.1, 1.3.8.5, 1.3.8.7, 1.3.8.8). Catalysed by acyl-CoA oxidase: ACOX3, ACOX1; butyryl-CoA dehydrogenase: ACADS (134050866); acyl-CoA dehydrogenase: ACADM, 134055734; long-chain-acyl-CoA dehydrogenase: ACADL; short-chain 2-methylacyl-CoA dehydrogenase: ACADSB (134046246).
Step 22: trans-Hex-2-enoyl-CoA <=> (S)-Hydroxyhexanoyl-CoA. (S)-Hydroxyhexanoyl-CoA <=> trans-Hex-2-enoyl-CoA + H2O (R04749, EC 4.2.1.17). Catalysed by enoyl-CoA hydratase: ECHS1; enoyl-CoA hydratase / 3-hydroxyacyl-CoA dehydrogenase / 3,2-trans-enoyl-CoA isomerase: EHHADH; enoyl-CoA hydratase / long-chain 3-hydroxyacyl-CoA dehydrogenase: HADHA.
Step 23: (S)-Hydroxyhexanoyl-CoA <=> 3-Oxohexanoyl-CoA. (S)-Hydroxyhexanoyl-CoA + NAD+ <=> 3-Oxohexanoyl-CoA + NADH + H+ (R04748, EC 1.1.1.211, 1.1.1.35). Catalysed by 3-hydroxyacyl-CoA dehydrogenase: HADH; enoyl-CoA hydratase / 3-hydroxyacyl-CoA dehydrogenase / 3,2-trans-enoyl-CoA isomerase: EHHADH; enoyl-CoA hydratase / long-chain 3-hydroxyacyl-CoA dehydrogenase: HADHA.
Step 24: 3-Oxohexanoyl-CoA <=> Butanoyl-CoA + Acetyl-CoA. Acetyl-CoA + Butanoyl-CoA <=> CoA + 3-Oxohexanoyl-CoA (R01177, EC 2.3.1.16, 2.3.1.9). Catalysed by acetyl-CoA C-acetyltransferase: ACAT2 (134041841), ACAT1 (134057665); acetyl-CoA acyltransferase 2: ACAA2; acetyl-CoA acyltransferase: HADHB; acetyl-CoA acyltransferase 1: ACAA1.
Step 25: Butanoyl-CoA <=> Crotonoyl-CoA. Butanoyl-CoA + FAD <=> FADH2 + Crotonoyl-CoA (R01175, EC 1.3.3.6, 1.3.8.1, 1.3.8.7). Catalysed by acyl-CoA oxidase: ACOX3, ACOX1; butyryl-CoA dehydrogenase: ACADS; acyl-CoA dehydrogenase: ACADM, 134055734; short-chain 2-methylacyl-CoA dehydrogenase: ACADSB.
Step 26: Crotonoyl-CoA <=> (S)-3-Hydroxybutanoyl-CoA. (S)-3-Hydroxybutanoyl-CoA <=> Crotonoyl-CoA + H2O (R03026, EC 4.2.1.17). Catalysed by enoyl-CoA hydratase: ECHS1; enoyl-CoA hydratase / 3-hydroxyacyl-CoA dehydrogenase / 3,2-trans-enoyl-CoA isomerase: EHHADH; enoyl-CoA hydratase / long-chain 3-hydroxyacyl-CoA dehydrogenase: HADHA.
Step 27: (S)-3-Hydroxybutanoyl-CoA <=> Acetoacetyl-CoA. (S)-3-Hydroxybutanoyl-CoA + NAD+ <=> Acetoacetyl-CoA + NADH + H+ (R01975, EC 1.1.1.35). Catalysed by 3-hydroxyacyl-CoA dehydrogenase: HADH; enoyl-CoA hydratase / 3-hydroxyacyl-CoA dehydrogenase / 3,2-trans-enoyl-CoA isomerase: EHHADH.
Step 28: Acetoacetyl-CoA <=> Acetyl-CoA. 2 Acetyl-CoA <=> CoA + Acetoacetyl-CoA (R00238, EC 2.3.1.16, 2.3.1.9). Catalysed by acetyl-CoA C-acetyltransferase: ACAT2, ACAT1; acetyl-CoA acyltransferase 2: ACAA2; acetyl-CoA acyltransferase: HADHB; acetyl-CoA acyltransferase 1: ACAA1.

[Reaction sequence 3]
Step 1: Acyl-CoA + Acetyl-CoA => 3-Oxoacyl-CoA. Acyl-CoA + Acetyl-CoA <=> CoA + 3-Oxoacyl-CoA (R00391, EC 2.3.1.16). Catalysed by acetyl-CoA acyltransferase 2: ACAA2; acetyl-CoA acyltransferase: HADHB.
Step 2: 3-Oxoacyl-CoA => (3S)-3-Hydroxyacyl-CoA. (3S)-3-Hydroxyacyl-CoA + NAD+ <=> 3-Oxoacyl-CoA + NADH + H+ (R01778, EC 1.1.1.211, 1.1.1.35). Catalysed by 3-hydroxyacyl-CoA dehydrogenase: HADH; enoyl-CoA hydratase / long-chain 3-hydroxyacyl-CoA dehydrogenase: HADHA.
Step 3: (3S)-3-Hydroxyacyl-CoA => trans-2,3-Dehydroacyl-CoA. (3S)-3-Hydroxyacyl-CoA <=> trans-2,3-Dehydroacyl-CoA + H2O (R02685, EC 4.2.1.17). Catalysed by enoyl-CoA hydratase: ECHS1; enoyl-CoA hydratase / long-chain 3-hydroxyacyl-CoA dehydrogenase: HADHA.
Step 4: trans-2,3-Dehydroacyl-CoA => Acyl-CoA. Acyl-CoA + NADP+ <=> trans-2,3-Dehydroacyl-CoA + NADPH + H+ (R07162, EC 1.3.1.38). Catalysed by mitochondrial enoyl-[acyl-carrier protein] reductase / trans-2-enoyl-CoA reductase: MECR.
Step 5: From the substrate of step 1: Butanoyl-CoA + Acetyl-CoA <=> 3-Oxohexanoyl-CoA. Reaction R01177 (ACAT2, ACAT1, ACAA2, HADHB, ACAA1), as in step 24 of reaction sequence 2.
Step 6: 3-Oxohexanoyl-CoA <=> (S)-Hydroxyhexanoyl-CoA. Reaction R04748 (HADH, EHHADH, HADHA), as in step 23 of reaction sequence 2.
Step 7: (S)-Hydroxyhexanoyl-CoA <=> trans-Hex-2-enoyl-CoA. Reaction R04749 (ECHS1, EHHADH, HADHA), as in step 22 of reaction sequence 2.
Step 8: trans-Hex-2-enoyl-CoA <=> Hexanoyl-CoA. trans-Hex-2-enoyl-CoA + NADPH + H+ <=> Hexanoyl-CoA + NADP+ (R06985, EC 1.3.1.38). Catalysed by mitochondrial enoyl-[acyl-carrier protein] reductase / trans-2-enoyl-CoA reductase: MECR.
Step 9: Hexanoyl-CoA + Acetyl-CoA <=> 3-Oxooctanoyl-CoA. Reaction R04747 (ACAA2, HADHB, ACAA1), as in step 20 of reaction sequence 2.
Step 10: 3-Oxooctanoyl-CoA <=> (S)-3-Hydroxyoctanoyl-CoA. Reaction R04745 (HADH, EHHADH, HADHA), as in step 19 of reaction sequence 2.
Step 11: (S)-3-Hydroxyoctanoyl-CoA <=> trans-Oct-2-enoyl-CoA. Reaction R04746 (ECHS1, EHHADH, HADHA), as in step 18 of reaction sequence 2.
Step 12: trans-Oct-2-enoyl-CoA <=> Octanoyl-CoA. Octanoyl-CoA + NADP+ <=> trans-Oct-2-enoyl-CoA + NADPH + H+ (R03776, EC 1.3.1.38). Catalysed by mitochondrial enoyl-[acyl-carrier protein] reductase / trans-2-enoyl-CoA reductase: MECR.
Step 13: Octanoyl-CoA + Acetyl-CoA <=> 3-Oxodecanoyl-CoA. Reaction R03778 (ACAA2, HADHB, ACAA1), as in step 16 of reaction sequence 2.
Step 14: 3-Oxodecanoyl-CoA <=> (S)-Hydroxydecanoyl-CoA. Reaction R04743 (HADH, EHHADH, HADHA), as in step 15 of reaction sequence 2.
Step 15: (S)-Hydroxydecanoyl-CoA <=> trans-Dec-2-enoyl-CoA. Reaction R04744 (ECHS1, EHHADH, HADHA), as in step 14 of reaction sequence 2.
Step 16: trans-Dec-2-enoyl-CoA <=> Decanoyl-CoA. Decanoyl-CoA + NADP+ <=> trans-Dec-2-enoyl-CoA + NADPH + H+ (R04753, EC 1.3.1.38). Catalysed by mitochondrial enoyl-[acyl-carrier protein] reductase / trans-2-enoyl-CoA reductase: MECR.
Step 17: Decanoyl-CoA + Acetyl-CoA <=> 3-Oxododecanoyl-CoA. Reaction R04742 (ACAA2, HADHB, ACAA1), as in step 12 of reaction sequence 2.
Step 18: 3-Oxododecanoyl-CoA <=> (S)-3-Hydroxydodecanoyl-CoA. Reaction R04741 (HADH, EHHADH, HADHA), as in step 11 of reaction sequence 2.
Step 19: (S)-3-Hydroxydodecanoyl-CoA <=> 2-trans-Dodecenoyl-CoA. Reaction R04170 (ECHS1, EHHADH, HADHA), as in step 10 of reaction sequence 2.
Step 20: 2-trans-Dodecenoyl-CoA <=> Lauroyl-CoA. Lauroyl-CoA + NADP+ <=> 2-trans-Dodecenoyl-CoA + NADPH + H+ (R03856, EC 1.3.1.38). Catalysed by mitochondrial enoyl-[acyl-carrier protein] reductase / trans-2-enoyl-CoA reductase: MECR.
Step 21: Lauroyl-CoA + Acetyl-CoA <=> 3-Oxotetradecanoyl-CoA. Reaction R03858 (ACAA2, HADHB, ACAA1), as in step 8 of reaction sequence 2.
Step 22: 3-Oxotetradecanoyl-CoA <=> (S)-3-Hydroxytetradecanoyl-CoA. Reaction R04739 (HADH, EHHADH, HADHA), as in step 7 of reaction sequence 2.
Step 23: (S)-3-Hydroxytetradecanoyl-CoA <=> trans-Tetradec-2-enoyl-CoA. Reaction R04740 (ECHS1, EHHADH, HADHA), as in step 6 of reaction sequence 2.
Step 24: trans-Tetradec-2-enoyl-CoA <=> Tetradecanoyl-CoA. Tetradecanoyl-CoA + NADP+ <=> trans-Tetradec-2-enoyl-CoA + NADPH + H+ (R03989, EC 1.3.1.38). Catalysed by mitochondrial enoyl-[acyl-carrier protein] reductase / trans-2-enoyl-CoA reductase: MECR.
Step 25: Tetradecanoyl-CoA + Acetyl-CoA <=> 3-Oxopalmitoyl-CoA. Reaction R03991 (ACAA2, HADHB, ACAA1), as in step 4 of reaction sequence 2.
Step 26: 3-Oxopalmitoyl-CoA <=> (S)-3-Hydroxyhexadecanoyl-CoA. Reaction R04737 (HADH, EHHADH, HADHA), as in step 3 of reaction sequence 2.
Step 27: (S)-3-Hydroxyhexadecanoyl-CoA <=> trans-Hexadec-2-enoyl-CoA. Reaction R04738 (ECHS1, EHHADH, HADHA), as in step 2 of reaction sequence 2.
Step 28: trans-Hexadec-2-enoyl-CoA <=> Palmitoyl-CoA. Palmitoyl-CoA + NADP+ <=> trans-Hexadec-2-enoyl-CoA + NADPH + H+ (R01278, EC 1.3.1.38). Catalysed by mitochondrial enoyl-[acyl-carrier protein] reductase / trans-2-enoyl-CoA reductase: MECR.

[Reaction sequence 4]
Step 1: trans,trans-Farnesyl diphosphate <=> Presqualene diphosphate. 2 trans,trans-Farnesyl diphosphate <=> Diphosphate + Presqualene diphosphate (R00702, EC 2.5.1.21). Catalysed by farnesyl-diphosphate farnesyltransferase: FDFT1 (134041557).
Step 2: Presqualene diphosphate <=> Squalene. Presqualene diphosphate + NADPH + H+ <=> Diphosphate + Squalene + NADP+ (R02872, EC 2.5.1.21). Catalysed by farnesyl-diphosphate farnesyltransferase: FDFT1.
Step 3: Squalene <=> (S)-2,3-Epoxysqualene. Squalene + Oxygen + [Reduced NADPH---hemoprotein reductase] <=> (S)-2,3-Epoxysqualene + [Oxidized NADPH---hemoprotein reductase] + H2O (R02874, EC 1.14.14.17). Catalysed by squalene monooxygenase: SQLE (134050694).
Step 4: (S)-2,3-Epoxysqualene <=> Lanosterol (R03199, EC 5.4.99.7). Catalysed by lanosterol synthase: LSS (134052338).
Step 5: Lanosterol <=> 4,4-Dimethyl-5alpha-cholesta-8,14,24-trien-3beta-ol. Lanosterol + 3 [Reduced NADPH---hemoprotein reductase] + 3 Oxygen <=> 4,4-Dimethyl-5alpha-cholesta-8,14,24-trien-3beta-ol + Formate + 3 [Oxidized NADPH---hemoprotein reductase] + 4 H2O (R05640, EC 1.14.14.154). Catalysed by sterol 14alpha-demethylase: 134045200.
Step 6: 4,4-Dimethyl-5alpha-cholesta-8,14,24-trien-3beta-ol <=> 14-Demethyllanosterol. 14-Demethyllanosterol + NADP+ <=> 4,4-Dimethyl-5alpha-cholesta-8,14,24-trien-3beta-ol + NADPH + H+ (R05639, EC 1.3.1.70). Catalysed by Delta14-sterol reductase: TM7SF2 (134057170); Delta14-sterol reductase (lamin-B receptor): LBR (134042710).
Step 7: 14-Demethyllanosterol <=> 4alpha-Methylzymosterol-4-carboxylate. 14-Demethyllanosterol + 6 Ferrocytochrome b5 + 3 Oxygen + 6 H+ <=> 4alpha-Methylzymosterol-4-carboxylate + 6 Ferricytochrome b5 + 4 H2O (R07509, EC 1.14.18.9). Catalysed by methylsterol monooxygenase: MSMO1 (134043991).
Step 8: 4alpha-Methylzymosterol-4-carboxylate <=> 3-Keto-4-methylzymosterol. 4alpha-Methylzymosterol-4-carboxylate + NADP+ <=> 3-Keto-4-methylzymosterol + NADPH + H+ + CO2 (R07494, EC 1.1.1.170). Catalysed by sterol-4alpha-carboxylate 3-dehydrogenase (decarboxylating): NSDHL (134050094).
Step 9: 3-Keto-4-methylzymosterol <=> 4alpha-Methylzymosterol. 3-Keto-4-methylzymosterol + NADPH + H+ <=> 4alpha-Methylzymosterol + NADP+ (R07495, EC 1.1.1.270). Catalysed by 17beta-estradiol 17-dehydrogenase / 3beta-hydroxysteroid 3-dehydrogenase: HSD17B7 (134046536).
Step 10: 4alpha-Methylzymosterol <=> 4alpha-Carboxy-5alpha-cholesta-8,24-dien-3beta-ol. 4alpha-Methylzymosterol + 6 Ferrocytochrome b5 + 3 Oxygen + 6 H+ <=> 4alpha-Carboxy-5alpha-cholesta-8,24-dien-3beta-ol + 6 Ferricytochrome b5 + 4 H2O (R12403, EC 1.14.18.9). Catalysed by methylsterol monooxygenase: MSMO1.
Step 11: 4alpha-Carboxy-5alpha-cholesta-8,24-dien-3beta-ol <=> Zymosterone. 4alpha-Carboxy-5alpha-cholesta-8,24-dien-3beta-ol + NADP+ <=> Zymosterone + NADPH + H+ + CO2 (R12404, EC 1.1.1.170). Catalysed by sterol-4alpha-carboxylate 3-dehydrogenase (decarboxylating): NSDHL.
Step 12: Zymosterone <=> Zymosterol. Zymosterone + NADPH + H+ <=> Zymosterol + NADP+ (R12405, EC 1.1.1.270). Catalysed by 17beta-estradiol 17-dehydrogenase / 3beta-hydroxysteroid 3-dehydrogenase: HSD17B7.
Step 13: Zymosterol <=> 5alpha-Cholest-8-en-3beta-ol. Zymosterol + NADPH + H+ <=> 5alpha-Cholest-8-en-3beta-ol + NADP+ (R07498, EC 1.3.1.72). Catalysed by Delta24-sterol reductase: DHCR24 (134046710).
Step 14: 5alpha-Cholest-8-en-3beta-ol <=> Lathosterol. Lathosterol <=> 5alpha-Cholest-8-en-3beta-ol (R03353, EC 5.3.3.5). Catalysed by cholestenol Delta-isomerase: EBP (134055682).
Step 15: Lathosterol <=> 7-Dehydrocholesterol. Lathosterol + 2 Ferrocytochrome b5 + Oxygen + 2 H+ <=> 7-Dehydrocholesterol + 2 Ferricytochrome b5 + 2 H2O (R07215, EC 1.14.19.20). Catalysed by Delta7-sterol 5-desaturase: SC5D (134053513).
Step 16: 7-Dehydrocholesterol <=> Cholesterol. Cholesterol + NAD+ <=> 7-Dehydrocholesterol + NADH + H+ (R01451, EC 1.3.1.21). Catalysed by 7-dehydrocholesterol reductase: DHCR7 (134045124). Alternatively: Cholesterol + NADP+ <=> 7-Dehydrocholesterol + NADPH + H+ (R01456, EC 1.3.1.21). Catalysed by 7-dehydrocholesterol reductase: DHCR7.

[Reaction sequence 5]
Step 1: Dolichyl phosphate <=> N-Acetyl-D-glucosaminyldiphosphodolichol. UDP-N-acetyl-alpha-D-glucosamine + Dolichyl phosphate <=> UMP + N-Acetyl-D-glucosaminyldiphosphodolichol (R05969, EC 2.7.8.15). Catalysed by UDP-N-acetylglucosamine--dolichyl-phosphate N-acetylglucosaminephosphotransferase: 134053543, 134057554.
Step 2: N-Acetyl-D-glucosaminyldiphosphodolichol <=> N,N'-Chitobiosyldiphosphodolichol. UDP-N-acetyl-D-glucosamine + N-Acetyl-D-glucosaminyldiphosphodolichol <=> UDP + N,N'-Chitobiosyldiphosphodolichol (R05970, EC 2.4.1.141). Catalysed by beta-1,4-N-acetylglucosaminyltransferase: 134050011, 134050012; beta-1,4-N-acetylglucosaminyltransferase: ALG14 (134046810).
Step 3: N,N'-Chitobiosyldiphosphodolichol <=> (GlcNAc)2 (Man)1 (PP-Dol)1. GDP-D-mannose + N,N'-Chitobiosyldiphosphodolichol <=> GDP + G00003 (R05972, EC 2.4.1.142). Catalysed by beta-1,4-mannosyltransferase: ALG1 (134050410).
Step 4: (GlcNAc)2 (Man)1 (PP-Dol)1 <=> (GlcNAc)2 (Man)2 (PP-Dol)1. GDP-D-mannose + G00003 <=> GDP + G00004 (R05973, EC 2.4.1.132). Catalysed by alpha-1,3/alpha-1,6-mannosyltransferase: ALG2 (134048641).
Step 5: (GlcNAc)2 (Man)2 (PP-Dol)1 <=> (GlcNAc)2 (Man)3 (PP-Dol)1. GDP-D-mannose + G00004 <=> GDP + G00005 (R06238, EC 2.4.1.257). Catalysed by alpha-1,3/alpha-1,6-mannosyltransferase: ALG2.
Step 6: (GlcNAc)2 (Man)3 (PP-Dol)1 <=> (GlcNAc)2 (Man)4 (PP-Dol)1. G00005 + GDP-D-mannose <=> G10526 + GDP (R06127, EC 2.4.1.131). Catalysed by alpha-1,2-mannosyltransferase: ALG11 (134041231).
Step 7: (GlcNAc)2 (Man)4 (PP-Dol)1 <=> (GlcNAc)2 (Man)5 (PP-Dol)1. G10526 + GDP-D-mannose <=> G00006 + GDP (R06128, EC 2.4.1.131). Catalysed by alpha-1,2-mannosyltransferase: ALG11.
Step 8: (GlcNAc)2 (Man)5 (PP-Dol)1 <=> (GlcNAc)2 (Man)6 (PP-Dol)1. Dolichyl phosphate D-mannose + G00006 <=> Dolichyl phosphate + G10595 (R06258, EC 2.4.1.258). Catalysed by alpha-1,3-mannosyltransferase: ALG3 (134047849).
Step 9: (GlcNAc)2 (Man)6 (PP-Dol)1 <=> (GlcNAc)2 (Man)7 (PP-Dol)1. Dolichyl phosphate D-mannose + G10595 <=> Dolichyl phosphate + G10596 (R06259, EC 2.4.1.259). Catalysed by alpha-1,2-mannosyltransferase: ALG9 (134053613).

The pathway described above: Metabolic pathways - Cinclus cinclus (white-throated dipper)
KEGG pathway ccic01100
Class: Pathway map
